Microbial metabolism in diverse environments - Clostridium botulinum A2
KEGG pathway cby01120
Organism: Clostridium botulinum A2 (Prokaryotes > Bacteria > Clostridia > Clostridium)
The steps and any description are KEGG's general ones. This genome's genes are matched to them by orthology.
Class: Pathway map

Pentose phosphate pathway, non-oxidative phase, fructose-6P => ribose-5P (module M00007, complete in this genome):
1. D-Fructose 6-phosphate + D-Glyceraldehyde 3-phosphate <=> D-Erythrose 4-phosphate + D-Xylulose 5-phosphate (R01067, EC 2.2.1.1). Catalysed by transketolase: CLM_3856, CLM_3857.
2. D-Erythrose 4-phosphate + D-Fructose 6-phosphate <=> Sedoheptulose 7-phosphate + D-Glyceraldehyde 3-phosphate. Sedoheptulose 7-phosphate + D-Glyceraldehyde 3-phosphate <=> D-Erythrose 4-phosphate + D-Fructose 6-phosphate (R08575, EC 2.2.1.2). Catalysed by transaldolase: CLM_1452, CLM_2365.
3. Sedoheptulose 7-phosphate + D-Glyceraldehyde 3-phosphate <=> D-Ribose 5-phosphate + D-Xylulose 5-phosphate (R01641, EC 2.2.1.1). Catalysed by transketolase: CLM_3856, CLM_3857.
4. D-Xylulose 5-phosphate <=> D-Ribulose 5-phosphate. D-Ribulose 5-phosphate <=> D-Xylulose 5-phosphate (R01529, EC 5.1.3.1). Catalysed by ribulose-phosphate 3-epimerase: rpe (CLM_2802).
5. D-Ribulose 5-phosphate <=> D-Ribose 5-phosphate. D-Ribose 5-phosphate <=> D-Ribulose 5-phosphate (R01056, EC 5.3.1.6). Catalysed by ribose 5-phosphate isomerase B: rpiB (CLM_0187).

Phosphate acetyltransferase-acetate kinase pathway, acetyl-CoA => acetate (module M00579, complete in this genome):
1. Acetyl-CoA <=> Acetyl phosphate. Acetyl-CoA + Orthophosphate <=> CoA + Acetyl phosphate (R00230, EC 2.3.1.8). Catalysed by phosphate acetyltransferase: pta (CLM_2754); putative phosphotransacetylase: CLM_2315.
2. Acetyl phosphate <=> Acetate. ATP + Acetate <=> ADP + Acetyl phosphate (R00315, EC 2.7.2.1). Catalysed by acetate kinase: ackA (CLM_2753).

Reductive pentose phosphate cycle (Calvin cycle) (module M00165, partly present):
1. CO2 + D-Ribulose 1,5-bisphosphate <=> 3-Phospho-D-glycerate. Reaction R00024. No gene is listed for this step.
2. 3-Phospho-D-glycerate <=> 3-Phospho-D-glyceroyl phosphate. ATP + 3-Phospho-D-glycerate <=> ADP + 3-Phospho-D-glyceroyl phosphate (R01512, EC 2.7.2.3). Catalysed by phosphoglycerate kinase: pgk (CLM_0277).
3. 3-Phospho-D-glyceroyl phosphate <=> D-Glyceraldehyde 3-phosphate. D-Glyceraldehyde 3-phosphate + Orthophosphate + NAD+ <=> 3-Phospho-D-glyceroyl phosphate + NADH + H+ (R01061, EC 1.2.1.12, 1.2.1.59). Catalysed by glyceraldehyde 3-phosphate dehydrogenase (phosphorylating): gap (CLM_0276); glyceraldehyde-3-phosphate dehydrogenase (NAD(P)+) (phosphorylating): gap (CLM_1253). Alternatively: D-Glyceraldehyde 3-phosphate + Orthophosphate + NADP+ <=> 3-Phospho-D-glyceroyl phosphate + NADPH + H+ (R01063, EC 1.2.1.59). Catalysed by glyceraldehyde-3-phosphate dehydrogenase (NAD(P)+) (phosphorylating): gap.
4. D-Glyceraldehyde 3-phosphate <=> Glycerone phosphate (R01015, EC 5.3.1.1). Catalysed by triosephosphate isomerase (TIM): tpiA (CLM_0278).
5. D-Glyceraldehyde 3-phosphate + Glycerone phosphate <=> D-Fructose 1,6-bisphosphate. D-Fructose 1,6-bisphosphate <=> Glycerone phosphate + D-Glyceraldehyde 3-phosphate (R01068, EC 4.1.2.13). Catalysed by fructose-bisphosphate aldolase, class II: fba (CLM_0242).
6. D-Fructose 1,6-bisphosphate <=> D-Fructose 6-phosphate. D-Fructose 1,6-bisphosphate + H2O <=> D-Fructose 6-phosphate + Orthophosphate (R00762, EC 3.1.3.11). Catalysed by fructose-1,6-bisphosphatase II: glpX (CLM_2979); fructose-1,6-bisphosphatase III: CLM_0607.
7. D-Fructose 6-phosphate + D-Glyceraldehyde 3-phosphate <=> D-Erythrose 4-phosphate + D-Xylulose 5-phosphate. Reaction R01067 (CLM_3856, CLM_3857), as in step 1 of module M00007.
8. D-Erythrose 4-phosphate + Glycerone phosphate <=> Sedoheptulose 1,7-bisphosphate. Sedoheptulose 1,7-bisphosphate <=> Glycerone phosphate + D-Erythrose 4-phosphate (R01829, EC 4.1.2.13). Catalysed by fructose-bisphosphate aldolase, class II: fba.
9. From the product of step 7: D-Erythrose 4-phosphate + D-Fructose 6-phosphate <=> Sedoheptulose 7-phosphate + D-Glyceraldehyde 3-phosphate. Reaction R08575 (CLM_1452, CLM_2365), as in step 2 of module M00007.
10. From the product of step 8: Sedoheptulose 1,7-bisphosphate <=> Sedoheptulose 7-phosphate. Reaction R01845. No gene is listed for this step.
11. Sedoheptulose 7-phosphate + D-Glyceraldehyde 3-phosphate <=> D-Ribose 5-phosphate + D-Xylulose 5-phosphate. Reaction R01641 (CLM_3856, CLM_3857), as in step 3 of module M00007.
12. D-Ribose 5-phosphate <=> D-Ribulose 5-phosphate. Reaction R01056 (rpiB), as in step 5 of module M00007.
13. From the product of step 11: D-Xylulose 5-phosphate <=> D-Ribulose 5-phosphate. Reaction R01529 (rpe), as in step 4 of module M00007.
14. D-Ribulose 5-phosphate <=> D-Ribulose 1,5-bisphosphate. Reaction R01523. No gene is listed for this step.

Pentose phosphate pathway (Pentose phosphate cycle) (module M00004, partly present):
1. beta-D-Glucose 6-phosphate <=> D-Glucono-1,5-lactone 6-phosphate. Reaction R02736 or R10907. No gene is listed for this step.
2. D-Glucono-1,5-lactone 6-phosphate <=> 6-Phospho-D-gluconate. Reaction R02035. No gene is listed for this step.
3. 6-Phospho-D-gluconate <=> D-Ribulose 5-phosphate. Reaction R01528 or R10221. No gene is listed for this step.
4. D-Ribulose 5-phosphate <=> D-Xylulose 5-phosphate. Reaction R01529 (rpe), as in step 4 of module M00007.
5. From the product of step 3: D-Ribulose 5-phosphate <=> D-Ribose 5-phosphate. Reaction R01056 (rpiB), as in step 5 of module M00007.
6. D-Ribose 5-phosphate + D-Xylulose 5-phosphate <=> Sedoheptulose 7-phosphate + D-Glyceraldehyde 3-phosphate. Reaction R01641 (CLM_3856, CLM_3857), as in step 3 of module M00007.
7. Sedoheptulose 7-phosphate + D-Glyceraldehyde 3-phosphate <=> D-Erythrose 4-phosphate + D-Fructose 6-phosphate. Reaction R08575 (CLM_1452, CLM_2365), as in step 2 of module M00007.
8. D-Erythrose 4-phosphate + D-Xylulose 5-phosphate <=> D-Fructose 6-phosphate + D-Glyceraldehyde 3-phosphate. Reaction R01067 (CLM_3856, CLM_3857), as in step 1 of module M00007.
9. D-Fructose 6-phosphate <=> alpha-D-Glucose 6-phosphate. alpha-D-Glucose 6-phosphate <=> D-Fructose 6-phosphate (R13199, EC 5.3.1.9). Catalysed by glucose-6-phosphate isomerase: pgi (CLM_3712).
10. alpha-D-Glucose 6-phosphate <=> beta-D-Glucose 6-phosphate (R02739, EC 5.3.1.9). Catalysed by glucose-6-phosphate isomerase: pgi.

Reductive acetyl-CoA pathway (Wood-Ljungdahl pathway) (module M00377, partly present):
1. CO2 <=> CO. CO + H2O + 2 Oxidized ferredoxin <=> CO2 + 2 Reduced ferredoxin + 2 H+ (R07157, EC 1.2.7.4). Catalysed by anaerobic carbon-monoxide dehydrogenase iron sulfur subunit: CLM_1507; anaerobic carbon-monoxide dehydrogenase catalytic subunit: CLM_1506, CLM_2421.
2. From the substrate of step 1: CO2 <=> Formate. Reaction R00134 or R12754. No gene is listed for this step.
3. Formate + Tetrahydrofolate <=> 10-Formyltetrahydrofolate. Tetrahydrofolate + Formate + ATP <=> ADP + Orthophosphate + 10-Formyltetrahydrofolate (R00943, EC 6.3.4.3). Catalysed by formate--tetrahydrofolate ligase: fhs (CLM_4009).
4. 10-Formyltetrahydrofolate <=> 5,10-Methenyltetrahydrofolate. 5,10-Methenyltetrahydrofolate + H2O <=> 10-Formyltetrahydrofolate + H+ (R01655, EC 3.5.4.9). Catalysed by methylenetetrahydrofolate dehydrogenase (NADP+) / methenyltetrahydrofolate cyclohydrolase: folD (CLM_1323).
5. 5,10-Methenyltetrahydrofolate <=> 5,10-Methylenetetrahydrofolate. 5,10-Methylenetetrahydrofolate + NADP+ <=> 5,10-Methenyltetrahydrofolate + NADPH (R01220, EC 1.5.1.5). Catalysed by methylenetetrahydrofolate dehydrogenase (NADP+) / methenyltetrahydrofolate cyclohydrolase: folD.
6. 5,10-Methylenetetrahydrofolate <=> 5-Methyltetrahydrofolate. 5-Methyltetrahydrofolate + NAD+ <=> 5,10-Methylenetetrahydrofolate + NADH + H+ (R07168, EC 1.5.1.54). Catalysed by methylenetetrahydrofolate reductase (NADH): metF (CLM_1863).
7. CO + 5-Methyltetrahydrofolate <=> Tetrahydrofolate + Acetyl-CoA. Reaction R02289 then R08433 or R10243. No gene is listed for this step.

Semi-phosphorylative Entner-Doudoroff pathway, gluconate => glycerate-3P (module M00308, partly present):
1. D-Gluconic acid <=> 2-Dehydro-3-deoxy-D-gluconate. Reaction R01538. No gene is listed for this step.
2. 2-Dehydro-3-deoxy-D-gluconate <=> 2-Dehydro-3-deoxy-6-phospho-D-gluconate. ATP + 2-Dehydro-3-deoxy-D-gluconate <=> ADP + 2-Dehydro-3-deoxy-6-phospho-D-gluconate (R01541, EC 2.7.1.45). Catalysed by 2-dehydro-3-deoxygluconokinase: CLM_0351.
3. 2-Dehydro-3-deoxy-6-phospho-D-gluconate <=> D-Glyceraldehyde 3-phosphate + Pyruvate (R05605, EC 4.1.2.14). Catalysed by 2-dehydro-3-deoxyphosphogluconate aldolase / (4S)-4-hydroxy-2-oxoglutarate aldolase: eda (CLM_0350).
4. D-Glyceraldehyde 3-phosphate <=> 3-Phospho-D-glyceroyl phosphate. Reaction R01061 (gap), as in step 3 of module M00165. Alternatively: Reaction R01063 (gap), as in step 3 of module M00165.
5. 3-Phospho-D-glyceroyl phosphate <=> 3-Phospho-D-glycerate. Reaction R01512 (pgk), as in step 2 of module M00165.

Further reactions:
- Acetyl-CoA <=> Malonyl-CoA. ATP + Acetyl-CoA + HCO3- <=> ADP + Orthophosphate + Malonyl-CoA (R00742, EC 6.4.1.2). Catalysed by acetyl-CoA carboxylase, biotin carboxylase subunit: accC (CLM_4088); acetyl-CoA carboxylase carboxyl transferase subunit alpha: accA (CLM_4086); acetyl-CoA carboxylase carboxyl transferase subunit beta: accD (CLM_4087); acetyl-CoA carboxylase biotin carboxyl carrier protein: accB (CLM_4090).
- Fumarate <=> (S)-Malate. (S)-Malate <=> Fumarate + H2O (R01082, EC 4.2.1.2). Catalysed by fumarate hydratase subunit alpha: CLM_3909; fumarate hydratase subunit beta: CLM_3908.
- Acetoacetyl-CoA <=> Acetyl-CoA. 2 Acetyl-CoA <=> CoA + Acetoacetyl-CoA (R00238, EC 2.3.1.9). Catalysed by acetyl-CoA C-acetyltransferase: CLM_3612.
- Acetaldehyde <=> Acetyl-CoA. Acetaldehyde + CoA + NAD+ <=> Acetyl-CoA + NADH + H+ (R00228, EC 1.2.1.10). Catalysed by acetaldehyde dehydrogenase (acetylating): eutE (CLM_2316); acetaldehyde dehydrogenase / alcohol dehydrogenase: adhE (CLM_0413).
- Acetyl-CoA <=> Pyruvate. 2 Reduced ferredoxin + Acetyl-CoA + CO2 + 2 H+ <=> 2 Oxidized ferredoxin + Pyruvate + CoA (R01196, EC 1.2.7.1, 1.2.7.11). Catalysed by 2-oxoglutarate/2-oxoacid ferredoxin oxidoreductase subunit alpha: CLM_3889; 2-oxoglutarate/2-oxoacid ferredoxin oxidoreductase subunit beta: CLM_3888; pyruvate-ferredoxin/flavodoxin oxidoreductase: CLM_1345, CLM_3126.
- Acetyl-CoA <=> Pyruvate. Pyruvate + CoA + Oxidized flavodoxin <=> Acetyl-CoA + CO2 + Reduced flavodoxin (R10866, EC 1.2.8.1). Catalysed by pyruvate-ferredoxin/flavodoxin oxidoreductase: CLM_1345, CLM_3126.
- Pyruvate <=> Phosphoenolpyruvate. ATP + Pyruvate + Orthophosphate <=> AMP + Phosphoenolpyruvate + Diphosphate (R00206, EC 2.7.9.1). Catalysed by pyruvate, orthophosphate dikinase: ppdK (CLM_3336).
- Pyruvate <=> Oxaloacetate. ATP + Pyruvate + HCO3- <=> ADP + Orthophosphate + Oxaloacetate (R00344, EC 6.4.1.1). Catalysed by pyruvate carboxylase: pyc (CLM_3746).
- Succinyl-CoA <=> 2-Oxoglutarate. 2 Reduced ferredoxin + Succinyl-CoA + CO2 + 2 H+ <=> 2 Oxidized ferredoxin + 2-Oxoglutarate + CoA (R01197, EC 1.2.7.11, 1.2.7.3). Catalysed by 2-oxoglutarate/2-oxoacid ferredoxin oxidoreductase subunit alpha: CLM_3889; 2-oxoglutarate/2-oxoacid ferredoxin oxidoreductase subunit beta: CLM_3888; 2-oxoglutarate ferredoxin oxidoreductase subunit delta: CLM_3890; 2-oxoglutarate ferredoxin oxidoreductase subunit gamma: CLM_3887.
- Isocitrate <=> cis-Aconitate. Isocitrate <=> cis-Aconitate + H2O (R01900, EC 4.2.1.3). Catalysed by aconitate hydratase: CLM_0497.
- cis-Aconitate <=> Citrate. Citrate <=> cis-Aconitate + H2O (R01325, EC 4.2.1.3). Catalysed by aconitate hydratase: CLM_0497.
- Oxaloacetate + Acetyl-CoA <=> Citrate. Citrate + CoA <=> Acetyl-CoA + H2O + Oxaloacetate (R00351, EC 2.3.3.3). Catalysed by citrate (Re)-synthase: CLM_0496.
- 2-Oxoglutarate <=> L-Glutamate. L-Glutamate + NADP+ + H2O <=> 2-Oxoglutarate + Ammonia + NADPH + H+ (R00248, EC 1.4.1.13). Catalysed by glutamate synthase (NADPH) small chain: gltA (CLM_1886), gltA (CLM_3738).
- Glycine <=> L-Serine. 5,10-Methylenetetrahydrofolate + Glycine + H2O <=> Tetrahydrofolate + L-Serine (R00945, EC 2.1.2.1). Catalysed by glycine hydroxymethyltransferase: glyA (CLM_2902).
- D-Glycerate <=> 2-Phospho-D-glycerate. D-Glycerate + ATP <=> 2-Phospho-D-glycerate + ADP (R08572, EC 2.7.1.165). Catalysed by glycerate 2-kinase: glxK (CLM_2440).
- 2-Phospho-D-glycerate <=> Phosphoenolpyruvate. 2-Phospho-D-glycerate <=> Phosphoenolpyruvate + H2O (R00658, EC 4.2.1.11). Catalysed by enolase 1/2/3: eno (CLM_0280).
- (3S)-3-Hydroxyadipyl-CoA <=> 3-Oxoadipyl-CoA. (3S)-3-Hydroxyadipyl-CoA + NAD+ <=> 3-Oxoadipyl-CoA + NADH + H+ (R06941, EC 1.1.1.157). Catalysed by 3-hydroxybutyryl-CoA dehydrogenase: hbd (CLM_3613).
- CO2 <=> Formylmethanofuran. Formylmethanofuran + 2 Oxidized ferredoxin + H2O <=> Methanofuran + 2 Reduced ferredoxin + CO2 + 2 H+ (R03015, EC 1.2.7.12). Catalysed by formylmethanofuran dehydrogenase subunit E: CLM_1911.
- (2R)-O-Phospho-3-sulfolactate <=> (2R)-3-Sulfolactate. (2R)-O-Phospho-3-sulfolactate + H2O <=> (2R)-3-Sulfolactate + Orthophosphate (R05789, EC 3.1.3.71). Catalysed by 2-phosphosulfolactate phosphatase: CLM_4046.
- D-Glyceraldehyde <=> D-Glycerate. D-Glyceraldehyde + H2O + Oxidized ferredoxin <=> D-Glycerate + H+ + Reduced ferredoxin (R08571, EC 1.2.7.5). Catalysed by aldehyde:ferredoxin oxidoreductase: aor (CLM_2153).
- L-Aspartate <=> 4-Phospho-L-aspartate. ATP + L-Aspartate <=> ADP + 4-Phospho-L-aspartate (R00480, EC 2.7.2.4). Catalysed by aspartate kinase: CLM_1881, dapG (CLM_2702), lysC (CLM_3781).
- 4-Phospho-L-aspartate <=> L-Aspartate 4-semialdehyde. L-Aspartate 4-semialdehyde + Orthophosphate + NADP+ <=> 4-Phospho-L-aspartate + NADPH + H+ (R02291, EC 1.2.1.11). Catalysed by aspartate-semialdehyde dehydrogenase: asd (CLM_3564).
- Ascorbate <=> L-Ascorbate 6-phosphate. Protein N(pi)-phospho-L-histidine + Ascorbate <=> Protein histidine + L-Ascorbate 6-phosphate (R07671, EC 2.7.1.194). Catalysed by ascorbate PTS system EIIA or EIIAB component: CLM_2364; ascorbate PTS system EIIB component: CLM_2363; ascorbate PTS system EIIC component: CLM_2362.
- Dimethylamine <=> 2-(Methylthio)ethanesulfonate. Dimethylamine + Coenzyme M <=> 2-(Methylthio)ethanesulfonate + Methylamine (R09999, EC 2.1.1.247, 2.1.1.249). Catalysed by dimethylamine corrinoid protein: mtbC (CLM_1732).
- Glycerone <=> Glycerone phosphate. ATP + Glycerone <=> ADP + Glycerone phosphate (R01011, EC 2.7.1.29). Catalysed by triose/dihydroxyacetone kinase / FAD-AMP lyase (cyclizing): dhaKL (CLM_1131).
- D-Fructose 6-phosphate <=> D-Fructose 1,6-bisphosphate. ATP + D-Fructose 6-phosphate <=> ADP + D-Fructose 1,6-bisphosphate (R00756, EC 2.7.1.11). Catalysed by 6-phosphofructokinase 1: pfkA (CLM_3835).
- Sulfite <=> Hydrogen sulfide. Hydrogen sulfide + 3 NADP+ + 3 H2O <=> Sulfite + 3 NADPH + 3 H+ (R00858, EC 1.8.1.2). Catalysed by anaerobic sulfite reductase subunit C: arsC (CLM_1110); anaerobic sulfite reductase subunit A: asrA (CLM_1108); anaerobic sulfite reductase subunit B: asrB (CLM_1109).
- Acetaldehyde <=> Acetate. Acetaldehyde + NAD+ + H2O <=> Acetate + NADH + H+ (R00710, EC 1.2.1.3). Catalysed by aldehyde dehydrogenase (NAD+): CLM_1257.
- Acetylene <=> Ethylene. Acetylene + Reduced ferredoxin + 2 H+ + ATP + H2O <=> Ethylene + Oxidized ferredoxin + ADP + Orthophosphate (R05496, EC 1.18.6.1). Catalysed by nitrogenase iron protein NifH: nifH (CLM_0807).
- Pyruvate <=> Phosphoenolpyruvate. ATP + Pyruvate <=> ADP + Phosphoenolpyruvate (R00200, EC 2.7.1.40). Catalysed by pyruvate kinase: pykA (CLM_3834).
- Pyruvate <=> Acetyl-CoA. Pyruvate + CoA + NAD+ <=> Acetyl-CoA + CO2 + NADH + H+ (R00209, EC 1.2.1.104). Catalysed by dihydrolipoyl dehydrogenase: lpdA (CLM_0819), acoL (CLM_1875); pyruvate dehydrogenase E2 component (dihydrolipoyllysine-residue acetyltransferase): acoC (CLM_1874).
- Pyruvate <=> Acetyl-CoA. Acetyl-CoA + Formate <=> CoA + Pyruvate (R00212, EC 2.3.1.54). Catalysed by formate C-acetyltransferase: pfl (CLM_3627).
- (S)-3-Hydroxybutanoyl-CoA <=> Acetoacetyl-CoA. (S)-3-Hydroxybutanoyl-CoA + NADP+ <=> Acetoacetyl-CoA + NADPH + H+ (R01976, EC 1.1.1.157). Catalysed by 3-hydroxybutyryl-CoA dehydrogenase: hbd.
- L-Glutamate <=> L-Glutamine. 2 L-Glutamate + NADP+ <=> L-Glutamine + 2-Oxoglutarate + NADPH + H+ (R00114, EC 1.4.1.13). Catalysed by glutamate synthase (NADPH) small chain: gltA.
- L-Glutamate <=> 2-Oxoglutarate. L-Glutamate + NAD+ + H2O <=> 2-Oxoglutarate + Ammonia + NADH + H+ (R00243, EC 1.4.1.2). Catalysed by glutamate dehydrogenase: gluD (CLM_1968).
- 2-Oxoglutarate <=> Succinyl-CoA. 2-Oxoglutarate + CoA + NAD+ <=> Succinyl-CoA + CO2 + NADH + H+ (R08549, EC 1.2.1.105). Catalysed by dihydrolipoyl dehydrogenase: lpdA, acoL.
- L-Glutamate <=> 4-Aminobutanoate. L-Glutamate <=> 4-Aminobutanoate + CO2 (R00261, EC 4.1.1.15). Catalysed by glutamate decarboxylase: CLM_2134.
- L-Glutamate <=> L-Glutamyl-tRNA(Glu). tRNA(Glu) + L-Glutamate + ATP <=> L-Glutamyl-tRNA(Glu) + Diphosphate + AMP (R05578, EC 6.1.1.17, 6.1.1.24). Catalysed by glutamyl-tRNA synthetase: gltX (CLM_1252).
- 5-Aminolevulinate <=> Porphobilinogen. 2 5-Aminolevulinate <=> Porphobilinogen + 2 H2O (R00036, EC 4.2.1.24). Catalysed by porphobilinogen synthase: hemB (CLM_1071).
- Porphobilinogen <=> Hydroxymethylbilane. 4 Porphobilinogen + H2O <=> Hydroxymethylbilane + 4 Ammonia (R00084, EC 2.5.1.61). Catalysed by hydroxymethylbilane synthase: hemC (CLM_1068).
- Hydroxymethylbilane <=> Uroporphyrinogen III. Hydroxymethylbilane <=> Uroporphyrinogen III + H2O (R03165, EC 4.2.1.75). Catalysed by uroporphyrinogen III methyltransferase / synthase: CLM_1069.
- Uroporphyrinogen III <=> Precorrin 2. 2 S-Adenosyl-L-methionine + Uroporphyrinogen III <=> 2 S-Adenosyl-L-homocysteine + Precorrin 2 (R03194, EC 2.1.1.107). Catalysed by uroporphyrinogen III methyltransferase / synthase: CLM_1069.
- Isocitrate <=> 2-Oxoglutarate. Isocitrate + NAD+ <=> 2-Oxoglutarate + CO2 + NADH + H+ (R00709, EC 1.1.1.41). Catalysed by isocitrate dehydrogenase (NAD+): CLM_0498.
- 3-Phospho-D-glycerate <=> 3-Phosphonooxypyruvate. 3-Phospho-D-glycerate + NAD+ <=> 3-Phosphonooxypyruvate + NADH + H+ (R01513, EC 1.1.1.95). Catalysed by D-3-phosphoglycerate dehydrogenase / 2-oxoglutarate reductase: CLM_1283.
- D-Glyceraldehyde 3-phosphate <=> 3-Phospho-D-glycerate. D-Glyceraldehyde 3-phosphate + NADP+ + H2O <=> 3-Phospho-D-glycerate + NADPH + H+ (R01058, EC 1.2.1.9). Catalysed by glyceraldehyde-3-phosphate dehydrogenase (NADP+): CLM_1411.
- D-Ribose 5-phosphate <=> 5-Phospho-alpha-D-ribose 1-diphosphate. ATP + D-Ribose 5-phosphate <=> AMP + 5-Phospho-alpha-D-ribose 1-diphosphate (R01049, EC 2.7.6.1). Catalysed by ribose-phosphate pyrophosphokinase: prsA (CLM_4036).
- L-Serine <=> O-Acetyl-L-serine. L-Serine + Acetyl-CoA <=> O-Acetyl-L-serine + CoA (R00586, EC 2.3.1.30). Catalysed by serine O-acetyltransferase: cysE (CLM_0256).
- Hydrogen sulfide + O-Acetyl-L-serine <=> Acetate + L-Cysteine. O-Acetyl-L-serine + Hydrogen sulfide <=> L-Cysteine + Acetate (R00897, EC 2.5.1.47). Catalysed by cysteine synthase: cysK (CLM_0255), CLM_0866, cysK (CLM_1330).
- L-Serine <=> 5,10-Methylenetetrahydromethanopterin. L-Serine + 5,6,7,8-Tetrahydromethanopterin <=> 5,10-Methylenetetrahydromethanopterin + Glycine + H2O (R09099, EC 2.1.2.1). Catalysed by glycine hydroxymethyltransferase: glyA.
- 2-Phospho-D-glycerate <=> 3-Phospho-D-glycerate (R01518, EC 5.4.2.12). Catalysed by 2,3-bisphosphoglycerate-independent phosphoglycerate mutase: gpmI (CLM_0279).
- alpha-D-Glucose 6-phosphate <=> beta-D-Fructose 6-phosphate (R02740, EC 5.3.1.9). Catalysed by glucose-6-phosphate isomerase: pgi.
- Formylmethanofuran <=> Formate. Formylmethanofuran + H2O <=> Formate + Methanofuran (R08060, EC 1.2.7.12). Catalysed by formylmethanofuran dehydrogenase subunit E: CLM_1911.
- L-Aspartate 4-semialdehyde <=> (2S,4S)-4-Hydroxy-2,3,4,5-tetrahydrodipicolinate. L-Aspartate 4-semialdehyde + Pyruvate <=> (2S,4S)-4-Hydroxy-2,3,4,5-tetrahydrodipicolinate + H2O (R10147, EC 4.3.3.7). Catalysed by 4-hydroxy-tetrahydrodipicolinate synthase: dapA (CLM_3565).
- Xanthine <=> Urate. Xanthine + NAD+ + H2O <=> Urate + NADH + H+ (R02103, EC 1.17.1.4). Catalysed by xanthine dehydrogenase molybdenum-binding subunit: CLM_1444; xanthine dehydrogenase FAD-binding subunit: CLM_1445; xanthine dehydrogenase iron-sulfur-binding subunit: CLM_1446.
- Ammonia <=> L-Glutamine. ATP + L-Glutamate + Ammonia <=> ADP + Orthophosphate + L-Glutamine (R00253, EC 6.3.1.2). Catalysed by glutamine synthetase: CLM_4056.
- 3'-Phosphoadenylyl sulfate <=> Adenylyl sulfate. 3'-Phosphoadenylyl sulfate + H2O <=> Adenylyl sulfate + Orthophosphate (R00508, EC 3.1.3.7). Catalysed by bifunctional oligoribonuclease and PAP phosphatase NrnA: CLM_2709.
- Hydrogen sulfide <=> Sulfite. Sulfite + 3 NADH + 3 H+ <=> Hydrogen sulfide + 3 NAD+ + 3 H2O (R10146). Catalysed by anaerobic sulfite reductase subunit C: arsC; anaerobic sulfite reductase subunit A: asrA; anaerobic sulfite reductase subunit B: asrB.
- Nitrogen <=> Ammonia. 16 ATP + Nitrogen + 8 Reduced ferredoxin + 8 H+ + 16 H2O <=> 16 Orthophosphate + 16 ADP + 8 Oxidized ferredoxin + 2 Ammonia + Hydrogen (R05185, EC 1.18.6.1). Catalysed by nitrogenase iron protein NifH: nifH.
- Thiosulfate <=> Sulfite. Thiosulfate + Cyanide ion <=> Sulfite + Thiocyanate (R01931, EC 2.8.1.1). Catalysed by thiosulfate/3-mercaptopyruvate sulfurtransferase: CLM_0943, CLM_2978; thiosulfate sulfurtransferase: CLM_1291.
- Carbamoyl phosphate <=> Ammonia + CO2. ATP + Ammonia + HCO3- <=> ADP + Carbamoyl phosphate + H2O (R00150, EC 2.7.2.2). Catalysed by carbamate kinase: arcC (CLM_2901).
- D-Glucose 1-phosphate <=> UDP-glucose. UTP + D-Glucose 1-phosphate <=> Diphosphate + UDP-glucose (R00289, EC 2.7.7.9). Catalysed by UTP--glucose-1-phosphate uridylyltransferase: galU (CLM_3519).
- (R)-Lactate <=> Pyruvate. (R)-Lactate + NAD+ <=> Pyruvate + NADH + H+ (R00704, EC 1.1.1.28). Catalysed by D-lactate dehydrogenase: ldhA (CLM_3716).
- Ethanol <=> Acetaldehyde. Ethanol + NAD+ <=> Acetaldehyde + NADH + H+ (R00754, EC 1.1.1.1). Catalysed by acetaldehyde dehydrogenase / alcohol dehydrogenase: adhE.
- D-Fructose 1-phosphate <=> Glycerone phosphate. D-Fructose 1-phosphate <=> Glycerone phosphate + D-Glyceraldehyde (R02568, EC 4.1.2.13). Catalysed by fructose-bisphosphate aldolase, class II: fba.
- beta-D-Glucose <=> beta-D-Glucose 6-phosphate. ATP + beta-D-Glucose <=> ADP + beta-D-Glucose 6-phosphate (R01600, EC 2.7.1.2). Catalysed by glucokinase: CLM_1845.
- alpha-D-Glucose <=> alpha-D-Glucose 6-phosphate. ATP + alpha-D-Glucose <=> ADP + alpha-D-Glucose 6-phosphate (R01786, EC 2.7.1.2). Catalysed by glucokinase: CLM_1845.
- D-Glucose 1-phosphate <=> alpha-D-Glucose 6-phosphate (R00959, EC 5.4.2.2). Catalysed by phosphoglucomutase: CLM_3521, CLM_4124.
- Butanal <=> Butanoyl-CoA. Butanal + CoA + NAD+ <=> Butanoyl-CoA + NADH + H+ (R01172, EC 1.2.1.10). Catalysed by acetaldehyde dehydrogenase (acetylating): eutE; acetaldehyde dehydrogenase / alcohol dehydrogenase: adhE.
- Butanoyl-CoA <=> Crotonoyl-CoA. Butanoyl-CoA + FAD <=> FADH2 + Crotonoyl-CoA (R01175, EC 1.3.8.1). Catalysed by butyryl-CoA dehydrogenase: bcd (CLM_3611).
- L-Homoserine <=> O-Phospho-L-homoserine. ATP + L-Homoserine <=> ADP + O-Phospho-L-homoserine (R01771, EC 2.7.1.39). Catalysed by homoserine kinase: thrB (CLM_1880).
- O-Phospho-L-homoserine <=> L-Threonine. O-Phospho-L-homoserine + H2O <=> L-Threonine + Orthophosphate (R01466, EC 4.2.3.1). Catalysed by threonine synthase: CLM_1127, thrC (CLM_1879).
- L-Threonine <=> Glycine. L-Threonine <=> Glycine + Acetaldehyde (R00751, EC 4.1.2.48). Catalysed by threonine aldolase: CLM_2439.
- L-Homoserine <=> L-Aspartate 4-semialdehyde. L-Homoserine + NAD+ <=> L-Aspartate 4-semialdehyde + NADH + H+ (R01773, EC 1.1.1.3). Catalysed by homoserine dehydrogenase: hom (CLM_1882), hom (CLM_2091).
- L-Homoserine <=> L-Aspartate 4-semialdehyde. L-Homoserine + NADP+ <=> L-Aspartate 4-semialdehyde + NADPH + H+ (R01775, EC 1.1.1.3). Catalysed by homoserine dehydrogenase: hom.
- L-Homoserine <=> O-Succinyl-L-homoserine. Succinyl-CoA + L-Homoserine <=> CoA + O-Succinyl-L-homoserine (R01777, EC 2.3.1.46). Catalysed by homoserine O-succinyltransferase/O-acetyltransferase: metA (CLM_2090).
- (S)-Lactate <=> Pyruvate. (S)-Lactate + NAD+ <=> Pyruvate + NADH + H+ (R00703, EC 1.1.1.27). Catalysed by L-lactate dehydrogenase: ldh (CLM_1754).
- N-Succinyl-LL-2,6-diaminoheptanedioate <=> LL-2,6-Diaminoheptanedioate. N-Succinyl-LL-2,6-diaminoheptanedioate + H2O <=> Succinate + LL-2,6-Diaminoheptanedioate (R02734, EC 3.5.1.18). Catalysed by succinyl-diaminopimelate desuccinylase: CLM_3788.
- LL-2,6-Diaminoheptanedioate <=> meso-2,6-Diaminoheptanedioate (R02735, EC 5.1.1.7). Catalysed by diaminopimelate epimerase: dapF (CLM_2129).
- meso-2,6-Diaminoheptanedioate <=> L-Lysine. meso-2,6-Diaminoheptanedioate <=> L-Lysine + CO2 (R00451, EC 4.1.1.20). Catalysed by diaminopimelate decarboxylase: lysA (CLM_3780).
- L-Fuculose 1-phosphate <=> (S)-Lactaldehyde + Glycerone phosphate. L-Fuculose 1-phosphate <=> Glycerone phosphate + (S)-Lactaldehyde (R02262, EC 4.1.2.17). Catalysed by L-fuculose-phosphate aldolase: CLM_1429.
- D-Fructose <=> D-Fructose 1-phosphate. Protein N(pi)-phospho-L-histidine + D-Fructose <=> Protein histidine + D-Fructose 1-phosphate (R03232, EC 2.7.1.202). Catalysed by fructose PTS system EIIBC or EIIC component: CLM_2208.
- Butanal <=> 1-Butanol. Butanal + NADH + H+ <=> 1-Butanol + NAD+ (R03544, EC 1.1.1.-). Catalysed by butanol dehydrogenase: CLM_1584.
- Butanal <=> 1-Butanol. Butanal + NADPH + H+ <=> 1-Butanol + NADP+ (R03545, EC 1.1.1.-). Catalysed by butanol dehydrogenase: CLM_1584.
- D-Allose 6-phosphate <=> D-Allulose 6-phosphate (R09030, EC 5.3.1.6). Catalysed by ribose 5-phosphate isomerase B: rpiB.
- 2,3,4,5-Tetrahydrodipicolinate <=> (2S,4S)-4-Hydroxy-2,3,4,5-tetrahydrodipicolinate. 2,3,4,5-Tetrahydrodipicolinate + NAD+ + H2O <=> (2S,4S)-4-Hydroxy-2,3,4,5-tetrahydrodipicolinate + NADH + H+ (R04198, EC 1.17.1.8). Catalysed by 4-hydroxy-tetrahydrodipicolinate reductase: dapB (CLM_0942), dapB (CLM_3566).
- 2,3,4,5-Tetrahydrodipicolinate <=> (2S,4S)-4-Hydroxy-2,3,4,5-tetrahydrodipicolinate. 2,3,4,5-Tetrahydrodipicolinate + NADP+ + H2O <=> (2S,4S)-4-Hydroxy-2,3,4,5-tetrahydrodipicolinate + NADPH + H+ (R04199, EC 1.17.1.8). Catalysed by 4-hydroxy-tetrahydrodipicolinate reductase: dapB.
- 2,3,4,5-Tetrahydrodipicolinate <=> N-Succinyl-2-L-amino-6-oxoheptanedioate. Succinyl-CoA + 2,3,4,5-Tetrahydrodipicolinate + H2O <=> CoA + N-Succinyl-2-L-amino-6-oxoheptanedioate (R04365, EC 2.3.1.117). Catalysed by 2,3,4,5-tetrahydropyridine-2,6-dicarboxylate N-succinyltransferase: CLM_3568.
- Chloroacetaldehyde <=> Chloroacetic acid. Chloroacetaldehyde + NAD+ + H2O <=> Chloroacetic acid + NADH + H+ (R05286, EC 1.2.1.3). Catalysed by aldehyde dehydrogenase (NAD+): CLM_1257.
- Chloroacetic acid <=> Glycolate. Chloroacetic acid + H2O <=> Glycolate + Hydrochloric acid (R05287, EC 3.8.1.2). Catalysed by 2-haloacid dehalogenase: CLM_1123, CLM_1179.
- trans-3-Chloro-2-propene-1-ol <=> trans-3-Chloroallyl aldehyde. trans-3-Chloro-2-propene-1-ol + NAD+ <=> trans-3-Chloroallyl aldehyde + NADH + H+ (R05233, EC 1.1.1.1). Catalysed by acetaldehyde dehydrogenase / alcohol dehydrogenase: adhE.
- trans-3-Chloroallyl aldehyde <=> trans-3-Chloroacrylic acid. trans-3-Chloroallyl aldehyde + H2O <=> trans-3-Chloroacrylic acid + 2 H+ (R05237, EC 1.2.1.3). Catalysed by aldehyde dehydrogenase (NAD+): CLM_1257.
- cis-3-Chloro-2-propene-1-ol <=> cis-3-Chloroallyl aldehyde. cis-3-Chloro-2-propene-1-ol + NAD+ <=> cis-3-Chloroallyl aldehyde + NADH + H+ (R05234, EC 1.1.1.1). Catalysed by acetaldehyde dehydrogenase / alcohol dehydrogenase: adhE.
- cis-3-Chloroallyl aldehyde <=> cis-3-Chloroacrylic acid. cis-3-Chloroallyl aldehyde + H2O <=> cis-3-Chloroacrylic acid + 2 H+ (R05238, EC 1.2.1.3). Catalysed by aldehyde dehydrogenase (NAD+): CLM_1257.
- Phenylpropanoate <=> trans-Cinnamate. Phenylpropanoate + NAD+ <=> trans-Cinnamate + NADH + H+ (R02252, EC 1.3.1.31). Catalysed by 2-enoate reductase: enr (CLM_2376).
- 1-Hydroxymethylnaphthalene <=> 1-Naphthaldehyde. 1-Hydroxymethylnaphthalene + NAD+ <=> 1-Naphthaldehyde + NADH + H+ (R06917, EC 1.1.1.1). Catalysed by acetaldehyde dehydrogenase / alcohol dehydrogenase: adhE.
- (2-Naphthyl)methanol <=> 2-Naphthaldehyde. (2-Naphthyl)methanol + NAD+ <=> 2-Naphthaldehyde + NADH + H+ (R06927, EC 1.1.1.1). Catalysed by acetaldehyde dehydrogenase / alcohol dehydrogenase: adhE.
- 3-Hydroxy-5-oxohexanoate <=> 3-Hydroxy-5-oxohexanoyl-CoA. 3-Hydroxy-5-oxohexanoate + Acetyl-CoA <=> 3-Hydroxy-5-oxohexanoyl-CoA + Acetate (R07832, EC 2.8.3.8). Catalysed by acetate CoA/acetoacetate CoA-transferase alpha subunit: CLM_3218; acetate CoA/acetoacetate CoA-transferase beta subunit: CLM_3219.
- 2,4-Diamino-6-nitrotoluene <=> 2,4-Diamino-6-hydroxylaminotoluene (R08034, EC 1.12.99.6, 1.2.7.4). Catalysed by anaerobic carbon-monoxide dehydrogenase iron sulfur subunit: CLM_1507; anaerobic carbon-monoxide dehydrogenase catalytic subunit: CLM_1506, CLM_2421; hydrogenase large subunit: hupL (CLM_1997); hydrogenase small subunit: hupS (CLM_1998).

Modules complete in this genome:
- Pentose phosphate pathway, non-oxidative phase, fructose-6P => ribose-5P (M00007)
- Phosphate acetyltransferase-acetate kinase pathway, acetyl-CoA => acetate (M00579)
